Lysine degradation in Brucella melitensis NI
Subsystem of Path2Models BMID000000142593, a genome-scale metabolic model of Brucella melitensis NI. It holds 8 reactions and 14 genes.
The model assigns no subsystems; reactions are grouped by the KEGG pathway of their KEGG reaction, so a group may be only a fragment of its pathway. Arrows are two-way because the pipeline did not curate directions.

1. (S)-3-Hydroxybutanoyl-CoA hydro-lyase (MNXR1863_i), EC 4.2.1.-, 4.2.1.116, 4.2.1.17, 4.2.1.55
   H2O + crotonoyl-CoA(4-) ⇌ (S)-3-hydroxybutanoyl-CoA(4-)  (intracellular)
   Genes: BMNI_I2081 or BMNI_II0740

2. (S)-3-Hydroxybutanoyl-CoA:NAD+ oxidoreductase (MNXR2899_i), EC 1.1.1.157, 1.1.1.211, 1.1.1.35
   H(+) + NADH(2-) + acetoacetyl-CoA(4-) ⇌ (S)-3-hydroxybutanoyl-CoA(4-) + NAD(+)  (intracellular)
   Genes: BMNI_II0740 or BMNI_I1873 or BMNI_II0214 or BMNI_II1027

3. 4-Trimethylammoniobutanal:NAD+ 1-oxidoreductase (MNXR6959_i), EC 1.2.1.3, 1.2.1.47
   H2O + NAD(+) + 4-trimethylammoniobutanal ⇌ 2 H(+) + NADH(2-) + 4-(trimethylammonio)butanoate  (intracellular)
   Genes: BMNI_I0205 or BMNI_II0845

4. Acetyl-CoA:acetyl-CoA C-acetyltransferase (MNXR341_i), EC 2.3.1.16, 2.3.1.9
   CoA + acetoacetyl-CoA(4-) ⇌ 2 acetyl-CoA(4-)  (intracellular)
   Genes: BMNI_I1696 or BMNI_II0416 or BMNI_II0741

5. D-Lysine:2-oxocarboxylate aminotransferase (MNXR15177_i), EC 2.6.1.21
   a 2-oxocarboxylate + D-lysinium(1+) ⇌ a D-amino acid + 6-amino-2-oxohexanoic acid zwitterion  (intracellular)
   Genes: BMNI_II0873

6. 2-Oxoadipate:lipoamde 2-oxidoreductase(decarboxylating and acceptor-succinylating) (MNXR48472_i), EC 1.2.4.2
   2 H(+) + 2-oxoadipate(2-) + Enzyme N6-(lipoyl)lysine ⇌ CO(2) + [Dihydrolipoyllysine-residue succinyltransferase] S-glutaryldihydrolipoyllysine  (intracellular)
   Genes: BMNI_I1830

7. Glutaryl-CoA:dihydrolipoamide S-succinyltransferase (MNXR15077_i), EC 2.3.1.61
   dihydrolipoylprotein + glutaryl-CoA(5-) ⇌ CoA + [Dihydrolipoyllysine-residue succinyltransferase] S-glutaryldihydrolipoyllysine  (intracellular)
   Genes: BMNI_I1829

8. Glutaryl-CoA:(acceptor) 2,3-oxidoreductase (decarboxylating) (MNXR58248_i), EC 1.3.8.6, 1.3.99.7
   CO(2) + crotonoyl-CoA(4-) + a reduced electron-transfer flavoprotein ⇌ Electron-transferring flavoprotein + glutaryl-CoA(5-)  (intracellular)
   Genes: BMNI_I1059